Threonine and Lysine Metabolism in an organism or community that the file does not name
Subsystem of ArabidopsisCoreModel (emilpaulitz/PCM), a genome-scale metabolic model of an organism or community that the file does not name. It holds 10 reactions and 10 genes.
The model file names no subsystems; reactions are grouped by the subsystem or pathway that their identifiers have in BiGG, VMH, KEGG or MetaCyc, so a group may be only a fragment of its pathway.

1. dihydrodipicolinate synthase (DHDPS), EC 4.2.1.52
   Pyruvate + L-Aspartate 4-semialdehyde → 2 H2O + H+ + L-2,3-Dihydrodipicolinate  (chloroplast)
   Genes: slr0550

2. dihydrodipicolinate reductase (NADPH) (DHDPRy), EC 1.3.1.26
   H+ + NADPH + L-2,3-Dihydrodipicolinate → NADP+ + 2,3,4,5-Tetrahydrodipicolinate  (chloroplast)
   Genes: sll1058

3. tetrahydrodipicolinate succinylase (THDPS), EC 2.3.1.117
   H2O + 2,3,4,5-Tetrahydrodipicolinate + Succinyl-CoA → CoA + N-Succinyl-2-L-amino-6-oxoheptanedioate  (chloroplast)

4. succinyldiaminopimelate transaminase (SDPTA), EC 2.6.1.17
   2-Oxoglutarate + N-Succinyl-LL-2,6-diaminoheptanedioate ⇌ L-Glutamate + N-Succinyl-2-L-amino-6-oxoheptanedioate  (chloroplast)
   Genes: sll0006 or sll0938

5. homoserine kinase (HSK), EC 2.7.1.39
   ATP + L-Homoserine → H+ + ADP + O-Phospho-L-homoserine  (chloroplast)
   Genes: sll1760

6. threonine synthase (THRS), EC 4.2.3.1
   H2O + O-Phospho-L-homoserine → Orthophosphate + L-Threonine  (chloroplast)
   Genes: sll1172 or sll1688

7. succinyl-diaminopimelate desuccinylase (SDPDS), EC 3.5.1.18
   H2O + N-Succinyl-LL-2,6-diaminoheptanedioate → LL-2,6-Diaminoheptanedioate + Succinate  (chloroplast)

8. diaminopimelate epimerase (DAPE), EC 5.1.1.7
   LL-2,6-Diaminoheptanedioate ⇌ meso-2,6-Diaminoheptanedioate  (chloroplast)
   Genes: slr1665

9. diaminopimelate decarboxylase (DAPDC), EC 4.1.1.20
   H+ + meso-2,6-Diaminoheptanedioate → CO2 + L-Lysine  (chloroplast)
   Genes: sll0504

10. lysine decarboxylase (LYSDC), EC 4.1.1.18
   H+ + L-Lysine → CO2 + Cadaverine  (chloroplast)
   Genes: sll1683

Genes: sll0504, slr1665, sll1058, slr0550, sll1760, sll1683, sll0006, sll0938, sll1172, sll1688